D-Glutamine and D-glutamate metabolism in Desulfitobacterium hafniense (strain DCB-2 / DSM 10664)
Subsystem of Path2Models BMID000000141034, a genome-scale metabolic model of Desulfitobacterium hafniense (strain DCB-2 / DSM 10664). It holds 6 reactions and 27 genes.
The model assigns no subsystems; reactions are grouped by the KEGG pathway of their KEGG reaction, so a group may be only a fragment of its pathway. Arrows are two-way because the pipeline did not curate directions.

1. UDP-N-acetylmuramoyl-L-alanine:D-glutamate ligase(ADP-forming), EC 6.3.2.9
   H(+) + ADP + phosphate + UDP-N-acetylmuramoyl-L-alanyl-D-glutamate(4-) ⇌ UDP-N-acetylmuramoyl-L-alaninate(3-) + ATP + D-glutamate  (intracellular)
   Genes: Dhaf_4065 or MetaCyc_GCV8_4141_MONOMER

2. glutamate racemase, EC 5.1.1.3
   L-glutamate ⇌ D-glutamate  (intracellular)
   Genes: Dhaf_4404 or MetaCyc_GCV8_4489_MONOMER

3. UDP-N-acetylmuramate:L-alanine ligase (ADP-forming), EC 6.3.2.8
   H(+) + UDP-N-acetylmuramoyl-L-alaninate(3-) + ADP + phosphate ⇌ ATP + L-alanine zwitterion + UDP-N-acetyl-alpha-D-muramate  (intracellular)
   Genes: Dhaf_0802 or MetaCyc_GCV8_825_MONOMER

4. L-Glutamine amidohydrolase, EC 1.4.1.13, 1.4.7.1, 3.5.1.2, 3.5.1.38, 4.3.3.6, 6.3.5.4, 6.3.5.5
   H2O + L-glutamine zwitterion ⇌ NH4(+) + L-glutamate  (intracellular)
   Genes: Dhaf_0922 or Dhaf_0994 or Dhaf_1327 or MetaCyc_GCV8_373_MONOMER or MetaCyc_GCV8_972_MONOMER or MetaCyc_GCV8_1102_MONOMER or MetaCyc_GCV8_1348_MONOMER or MetaCyc_GCV8_3274_MONOMER or MetaCyc_GCV8_3275_MONOMER or MetaCyc_GCV8_3575_MONOMER or MetaCyc_GCV8_4092_MONOMER or MetaCyc_GCV8_4093_MONOMER or MetaCyc_GCV8_4444_MONOMER or MetaCyc_GCV8_971_MONOMER or MetaCyc_GCV8_1017_MONOMER

5. L-Glutamate:NADP+ oxidoreductase (deaminating), EC 1.4.1.13, 1.4.1.2, 1.4.1.3, 1.4.1.4
   H2O + NADP(+) + L-glutamate ⇌ H(+) + NH4(+) + 2-oxoglutarate + NADPH  (intracellular)
   Genes: Dhaf_4852 or Dhaf_0947 or Dhaf_2311 or Dhaf_3501 or Dhaf_4566 or MetaCyc_GCV8_972_MONOMER or MetaCyc_GCV8_3575_MONOMER or MetaCyc_GCV8_4938_MONOMER

6. L-glutamate:NAD+ oxidoreductase (deaminating), EC 1.4.1.2, 1.4.1.3, 1.4.1.4
   H2O + NAD(+) + L-glutamate ⇌ H(+) + NADH(2-) + NH4(+) + 2-oxoglutarate  (intracellular)
   Genes: Dhaf_4852 or Dhaf_0947 or Dhaf_2311 or Dhaf_3501 or Dhaf_4566 or MetaCyc_GCV8_4938_MONOMER